One subsystem of Path2Models BMID000000140407, a genome-scale metabolic model of Streptococcus pyogenes serotype M12 (strain MGAS9429): 45 reactions and 56 genes.
The model assigns no subsystems; reactions are grouped by the KEGG pathway of their KEGG reaction, so a group may be only a fragment of its pathway. Arrows are two-way because the pipeline did not curate directions.

reaction | equation | compartment | EC | gene rule | PMID
D-fructose-1,6-bisphosphate D-glyceraldehyde-3-phosphate-lyase (glycerone-phosphate-forming) | D-fructofuranose 1,6-bisphosphate(4-) ⇌ D-glyceraldehyde 3-phosphate + glycerone phosphate | intracellular | 4.1.2.13 | MGAS9429_Spy1610 or MetaCyc_GHLY_1682_MONOMER | -
D-glyceraldehyde-3-phosphate:NAD+ oxidoreductase (phosphorylating) | H(+) + NADH(2-) + 3-phosphonato-D-glyceroyl phosphate(4-) ⇌ D-glyceraldehyde 3-phosphate + NAD(+) + phosphate | intracellular | 1.2.1.12, 1.2.1.13, 1.2.1.59 | MGAS9429_Spy0235 or MetaCyc_GHLY_285_MONOMER | -
D-glyceraldehyde-3-phosphate aldose-ketose-isomerase | glycerone phosphate ⇌ D-glyceraldehyde 3-phosphate | intracellular | 5.3.1.1 | MGAS9429_Spy0499 or MetaCyc_GHLY_555_MONOMER | -
D-glyceraldehyde 3-phosphate:NADP+ oxidoreductase | H2O + NADP(+) + D-glyceraldehyde 3-phosphate ⇌ 2 H(+) + 3-phospho-D-glycerate + NADPH | intracellular | 1.2.1.9 | MGAS9429_Spy1166 or MetaCyc_GHLY_1225_MONOMER | -
2-Phospho-D-glycerate 2,3-phosphomutase | 3-phospho-D-glycerate ⇌ 2-phospho-D-glycerate | intracellular | 5.4.2.1, 5.4.2.4 | MGAS9429_Spy0487 or MGAS9429_Spy1212 or MGAS9429_Spy1505 or MetaCyc_GHLY_543_MONOMER or MetaCyc_GHLY_1577_MONOMER or MetaCyc_GHLY_1271_MONOMER | -
2-phospho-D-glycerate hydro-lyase (phosphoenolpyruvate-forming) | H2O + phosphoenolpyruvate ⇌ 2-phospho-D-glycerate | intracellular | 4.2.1.11 | MGAS9429_Spy0609 or MetaCyc_GHLY_666_MONOMER | -
ATP:3-phospho-D-glycerate 1-phosphotransferase | 3-phosphonato-D-glyceroyl phosphate(4-) + ADP ⇌ 3-phospho-D-glycerate + ATP | intracellular | 2.7.2.3 | MGAS9429_Spy1604 or MetaCyc_GHLY_1676_MONOMER | -
D-glyceraldehyde-3-phosphate:ferredoxin oxidoreductase | 2 H(+) + 3-phospho-D-glycerate + 2 reduced ferredoxin ⇌ 2 oxidized ferredoxin + H2O + D-glyceraldehyde 3-phosphate | intracellular | 1.2.7.5, 1.2.7.6 | MGAS9429_Spy1166 | -
D-glyceraldehyde-3-phosphate:NADP+ oxidoreductase (phosphorylating) | H(+) + 3-phosphonato-D-glyceroyl phosphate(4-) + NADPH ⇌ NADP(+) + D-glyceraldehyde 3-phosphate + phosphate | intracellular | 1.2.1.13, 1.2.1.59 | MGAS9429_Spy0235 | -
Ethanol:NADP+ oxidoreductase | H(+) + NADPH + acetaldehyde ⇌ ethanol + NADP(+) | intracellular | 1.1.1.1, 1.1.1.184, 1.1.1.191, 1.1.1.2, 1.1.1.21, 1.1.1.215, 1.1.1.263, 1.1.1.265, 1.1.1.283, 1.1.1.71, 1.1.1.72, 1.1.1.79, 1.1.1.91 | MGAS9429_Spy0040 or MGAS9429_Spy0041 or MGAS9429_Spy0953 | -
ethanol:NAD+ oxidoreductase | H(+) + NADH(2-) + acetaldehyde ⇌ ethanol + NAD(+) | intracellular | 1.1.1.1, 1.1.1.6, 1.1.1.71, 1.1.1.78 | MGAS9429_Spy0040 or MGAS9429_Spy0041 or MGAS9429_Spy0953 or MetaCyc_GHLY_74_MONOMER or MetaCyc_GHLY_75_MONOMER | -
ethanol:cytochrome c oxidoreductase | 2 H(+) + 2 ferrocytochrome c + acetaldehyde ⇌ 2 ferricytochrome c + ethanol | intracellular | 1.1.2.8 | MGAS9429_Spy0040 or MGAS9429_Spy0041 or MGAS9429_Spy0953 | -
ethanol:cytochrome c oxidoreductase | 2 H(+) + 2 a reduced cytochrome cL + acetaldehyde ⇌ ethanol + 2 Cytochrome cL | intracellular | 1.1.2.7 | MGAS9429_Spy0040 or MGAS9429_Spy0041 or MGAS9429_Spy0953 | -
(S)-Lactate:NAD+ oxidoreductase | H(+) + NADH(2-) + pyruvate ⇌ (S)-lactate + NAD(+) | intracellular | 1.1.1.27 | MGAS9429_Spy0991 or MetaCyc_GHLY_1050_MONOMER | -
enzyme N6-(dihydrolipoyl)lysine:NAD+ oxidoreductase | H(+) + NADH(2-) + Enzyme N6-(lipoyl)lysine ⇌ dihydrolipoylprotein + NAD(+) | intracellular | 1.8.1.4 | MGAS9429_Spy0869 or MGAS9429_Spy0865 or MGAS9429_Spy0866 or MGAS9429_Spy0867 | -
acetyl-CoA:enzyme N6-(dihydrolipoyl)lysine S-acetyltransferase | dihydrolipoylprotein + acetyl-CoA(4-) ⇌ CoA + [Dihydrolipoyllysine-residue acetyltransferase] S-acetyldihydrolipoyllysine | intracellular | 2.3.1.12 | MGAS9429_Spy0867 or MGAS9429_Spy0865 or MGAS9429_Spy0866 or MGAS9429_Spy0869 | -
R03270 | H(+) + [Dihydrolipoyllysine-residue acetyltransferase] S-acetyldihydrolipoyllysine + Thiamine diphosphate ⇌ 2-Hydroxyethyl-ThPP + Enzyme N6-(lipoyl)lysine | intracellular | 1.2.4.1 | MGAS9429_Spy0865 or MGAS9429_Spy0866 or MGAS9429_Spy0867 or MGAS9429_Spy0869 | -
pyruvate:thiamin diphosphate acetaldehydetransferase (decarboxylating) | H(+) + H(+) + pyruvate + Thiamine diphosphate ⇌ CO(2) + 2-Hydroxyethyl-ThPP | intracellular | 1.2.4.1, 2.2.1.6, 4.1.1.1 | MGAS9429_Spy0865 or MGAS9429_Spy0866 or MGAS9429_Spy0867 or MGAS9429_Spy0869 or MetaCyc_GHLY_925_MONOMER or MetaCyc_GHLY_926_MONOMER | -
pyruvate:ferredoxin 2-oxidoreductase (CoA-acetylating) | H(+) + CO(2) + reduced ferredoxin + acetyl-CoA(4-) ⇌ CoA + oxidized ferredoxin + pyruvate | intracellular | 1.2.7.-, 1.2.7.1 | MGAS9429_Spy0865 or MGAS9429_Spy0866 or MGAS9429_Spy0867 or MGAS9429_Spy0869 or MGAS9429_Spy1574 or MGAS9429_Spy1752 or MGAS9429_Spy1753 | -
ATP:pyruvate 2-O-phosphotransferase | pyruvate + ATP ⇌ H(+) + ADP + phosphoenolpyruvate | intracellular | 2.7.1.40 | MGAS9429_Spy1092 or MGAS9429_Spy0725 or MGAS9429_Spy0889 or MGAS9429_Spy0890 or MetaCyc_GHLY_1151_MONOMER | -
ATP:oxaloacetate carboxy-lyase (transphosphorylating;phosphoenolpyruvate-forming) | CO(2) + ADP + phosphoenolpyruvate ⇌ ATP + oxaloacetate | intracellular | 4.1.1.49 | MGAS9429_Spy0495 | -
GTP:oxaloacetate carboxy-lyase (adding GTP;phosphoenolpyruvate-forming) | H(+) + oxaloacetate + GTP ⇌ CO(2) + GDP(2-) + phosphoenolpyruvate | intracellular | 4.1.1.32 | MGAS9429_Spy0495 | -
ITP:oxaloacetate carboxy-lyase (adding ITP; phosphoenolpyruvate-forming) | H(+) + CO(2) + phosphoenolpyruvate + IDP ⇌ ITP(3-) + oxaloacetate | intracellular | 4.1.1.32, 4.1.1.49 | MGAS9429_Spy0495 | -
ATP:D-fructose-6-phosphate 1-phosphotransferase | H(+) + D-fructofuranose 1,6-bisphosphate(4-) + ADP ⇌ ATP + beta-D-fructofuranose 6-phosphate(2-) | intracellular | 2.7.1.11 | MGAS9429_Spy1093 or MetaCyc_GHLY_1152_MONOMER | -
alpha-D-Glucose 6-phosphate ketol-isomerase | beta-D-fructofuranose 6-phosphate(2-) ⇌ alpha-D-glucose 6-phosphate(2-) | intracellular | 5.3.1.9 | MGAS9429_Spy0187 or MetaCyc_GHLY_237_MONOMER | -
Protein-N(pai)-phosphohistidine:sugar N(pai)-phosphotransferase | 2 H(+) + alpha-D-glucose 6-phosphate(2-) + Protein histidine ⇌ D-glucopyranose + Protein N(pi)-phospho-L-histidine | intracellular | 2.7.1.69 | MGAS9429_Spy1693 | -
Protein-N(pai)-phosphohistidine:sugar N(pai)-phosphotransferase | 2 H(+) + arbutin 6-phosphate + Protein histidine ⇌ hydroquinone O-beta-D-glucopyranoside + Protein N(pi)-phospho-L-histidine | intracellular | 2.7.1.69 | MGAS9429_Spy1693 | -
Protein-N(pai)-phosphohistidine:sugar N(pai)-phosphotransferase | 2 H(+) + salicin-6-phosphate + Protein histidine ⇌ salicin + Protein N(pi)-phospho-L-histidine | intracellular | 2.7.1.69 | MGAS9429_Spy1693 | -
alpha-D-Glucose 1-phosphate 1,6-phosphomutase | alpha-D-glucose 6-phosphate(2-) ⇌ alpha-D-glucose 1-phosphate(2-) | intracellular | 5.4.2.10, 5.4.2.2, 5.4.2.5, 5.4.2.6, 5.4.2.8 | MGAS9429_Spy1041 or MetaCyc_GHLY_1100_MONOMER or MetaCyc_GHLY_1288_MONOMER | -
D-Glucose-1-phosphate:D-glucose-1-phosphate 6-phosphotransferase | alpha-D-glucose 1,6-bisphosphate(4-) + alpha-D-glucose ⇌ 2 alpha-D-glucose 1-phosphate(2-) | intracellular | 2.7.1.41 | MGAS9429_Spy0519 | -
alpha-D-glucose-1-phosphate phosphohydrolase | H2O + alpha-D-glucose 1-phosphate(2-) ⇌ phosphate + alpha-D-glucose | intracellular | 3.1.3.10 | MGAS9429_Spy0519 | -
ATP:alpha-D-glucose 6-phosphotransferase | H(+) + alpha-D-glucose 6-phosphate(2-) + ADP ⇌ ATP + alpha-D-glucose | intracellular | 2.7.1.1, 2.7.1.2 | MGAS9429_Spy1252 or MGAS9429_Spy1305 | -
alpha-D-Glucose 6-phosphate phosphohydrolase | H2O + alpha-D-glucose 6-phosphate(2-) ⇌ phosphate + alpha-D-glucose | intracellular | 3.1.3.9 | MGAS9429_Spy1252 or MGAS9429_Spy1305 | -
Polyphosphate:D-glucose 6-phosphotransferase | an oligophosphate + alpha-D-glucose ⇌ an oligophosphate + alpha-D-glucose 6-phosphate(2-) | intracellular | 2.7.1.63 | MGAS9429_Spy1252 or MGAS9429_Spy1305 | -
Polyphosphate:D-glucose 6-phosphotransferase | beta-D-glucose + an oligophosphate ⇌ an oligophosphate + beta-D-glucose 6-phosphate(2-) | intracellular | 2.7.1.63 | MGAS9429_Spy1252 or MGAS9429_Spy1305 | -
D-glucose-6-phosphate aldose-ketose-isomerase | beta-D-fructofuranose 6-phosphate(2-) ⇌ beta-D-glucose 6-phosphate(2-) | intracellular | 5.3.1.9 | MGAS9429_Spy0187 or MetaCyc_GHLY_237_MONOMER | -
ATP:beta-D-glucose 6-phosphotransferase | H(+) + beta-D-glucose 6-phosphate(2-) + ADP ⇌ beta-D-glucose + ATP | intracellular | 2.7.1.1, 2.7.1.2 | MGAS9429_Spy1252 or MGAS9429_Spy1305 or MetaCyc_GHLY_1311_MONOMER or MetaCyc_GHLY_1365_MONOMER | -
ADP:D-glucose 6-phosphotransferase | H(+) + AMP + beta-D-glucose 6-phosphate(2-) ⇌ beta-D-glucose + ADP | intracellular | 2.7.1.147 | MGAS9429_Spy1252 or MGAS9429_Spy1305 | -
D-glucose 1-epimerase | beta-D-glucose ⇌ alpha-D-glucose | intracellular | 5.1.3.3 | - | -
ADP:D-glucose 6-phosphotransferase | H(+) + AMP + alpha-D-glucose 6-phosphate(2-) ⇌ ADP + alpha-D-glucose | intracellular | 2.7.1.147 | MGAS9429_Spy1252 or MGAS9429_Spy1305 | -
alpha-D-Glucose 6-phosphate ketol-isomerase | alpha-D-glucose 6-phosphate(2-) ⇌ beta-D-glucose 6-phosphate(2-) | intracellular | 5.1.3.15, 5.3.1.9 | MGAS9429_Spy0187 | -
Arbutin 6-phosphate glucohydrolase | H2O + arbutin 6-phosphate ⇌ hydroquinone + beta-D-glucose 6-phosphate(2-) | intracellular | 3.2.1.86 | MGAS9429_Spy0468 or MGAS9429_Spy1128 or MetaCyc_GHLY_524_MONOMER | -
Salicin 6-phosphate glucohydrolase | H2O + salicin-6-phosphate ⇌ salicyl alcohol + beta-D-glucose 6-phosphate(2-) | intracellular | 3.2.1.86 | MGAS9429_Spy0468 or MGAS9429_Spy1128 or MetaCyc_GHLY_524_MONOMER | -
D-Fructose-1,6-bisphosphate 1-phosphohydrolase | H2O + D-fructofuranose 1,6-bisphosphate(4-) ⇌ beta-D-fructofuranose 6-phosphate(2-) + phosphate | intracellular | 3.1.3.11 | MGAS9429_Spy1093 | -
ADP:D-fructose-6-phosphate 1-phosphotransferase | H(+) + AMP + D-fructofuranose 1,6-bisphosphate(4-) ⇌ ADP + beta-D-fructofuranose 6-phosphate(2-) | intracellular | 2.7.1.146 | MGAS9429_Spy1093 | -

Genes: MGAS9429_Spy1610, MetaCyc_GHLY_1682_MONOMER, MGAS9429_Spy0040, MGAS9429_Spy0041, MGAS9429_Spy0953, MetaCyc_GHLY_74_MONOMER, MetaCyc_GHLY_75_MONOMER, MGAS9429_Spy0865, MGAS9429_Spy0866, MGAS9429_Spy0867, MGAS9429_Spy0869, MetaCyc_GHLY_925_MONOMER, MetaCyc_GHLY_926_MONOMER, MGAS9429_Spy0991, MetaCyc_GHLY_1050_MONOMER, MGAS9429_Spy1092, MGAS9429_Spy0725, MGAS9429_Spy0889, MGAS9429_Spy0890, MetaCyc_GHLY_1151_MONOMER, MGAS9429_Spy0609, MetaCyc_GHLY_666_MONOMER, MGAS9429_Spy0487, MGAS9429_Spy1212, MGAS9429_Spy1505, MetaCyc_GHLY_543_MONOMER, MetaCyc_GHLY_1577_MONOMER, MetaCyc_GHLY_1271_MONOMER, MGAS9429_Spy0235, MetaCyc_GHLY_285_MONOMER, MGAS9429_Spy0499, MetaCyc_GHLY_555_MONOMER, MGAS9429_Spy1093, MetaCyc_GHLY_1152_MONOMER, MGAS9429_Spy1693, MGAS9429_Spy0187, MetaCyc_GHLY_237_MONOMER, MGAS9429_Spy1041, MetaCyc_GHLY_1100_MONOMER, MetaCyc_GHLY_1288_MONOMER, MGAS9429_Spy1252, MGAS9429_Spy1305, MetaCyc_GHLY_1311_MONOMER, MetaCyc_GHLY_1365_MONOMER, MGAS9429_Spy0519, MGAS9429_Spy1604, MetaCyc_GHLY_1676_MONOMER, MGAS9429_Spy0468, MGAS9429_Spy1128, MetaCyc_GHLY_524_MONOMER, MGAS9429_Spy1166, MetaCyc_GHLY_1225_MONOMER, MGAS9429_Spy1574, MGAS9429_Spy1752, MGAS9429_Spy1753, MGAS9429_Spy0495

Subsystem: Glycolysis / Gluconeogenesis